KBase model GCF_000827005.1: Lysine degradation
Organism: Streptomyces albus
4 reactions and 18 genes.
The model file names no subsystems; reactions are grouped by the subsystem or pathway that their identifiers have in BiGG, VMH, KEGG or MetaCyc, so a group may be only a fragment of its pathway.

- 2-Oxo-6-aminocaproate => H2O + H+ + delta1-Piperideine-2-carboxylate in the cytosol. 6-Amino-2-oxohexanoate cyclation, no gene assigned. KEGG R04175.
- NADH + H+ + Crotonyl-CoA => NAD + Butyryl-CoA in the cytosol. Butanoyl-CoA:(acceptor) 2,3-oxidoreductase (EC 1.3.1.44, 1.3.8.1), encoded by (SLNWT_RS01120 and SLNWT_RS32045) or (SLNWT_RS30035 and SLNWT_RS28540 and SLNWT_RS01835 and SLNWT_RS00230 and SLNWT_RS00085 and SLNWT_RS22755 and SLNWT_RS12120 and SLNWT_RS19780 and SLNWT_RS23055 and SLNWT_RS31855 and SLNWT_RS32040 and SLNWT_RS33270 and SLNWT_RS02775 and SLNWT_RS00275). KEGG R01171.
- O2 + L-Lysine => H2O + CO2 + 5-Aminopentanamide in the cytosol. L-Lysine:oxygen 2-oxidoreductase (decarboxylating) (EC 1.13.12.2), encoded by SLNWT_RS29925. KEGG R00449.
- H2O + 5-Aminopentanamide => NH3 + 5-Aminopentanoate in the cytosol. 5-Aminopentanamide amidohydrolase (EC 3.5.1.30), encoded by SLNWT_RS29920. KEGG R02273.